Glycolysis / Gluconeogenesis in an organism or community that the file does not name
Subsystem of CP045349 (sDiegoMart/coralme), a genome-scale metabolic model of an organism or community that the file does not name. It holds 14 reactions and 14 genes.
The model file names no subsystems; reactions are grouped by the subsystem or pathway that their identifiers have in BiGG, VMH, KEGG or MetaCyc, so a group may be only a fragment of its pathway.

1. Enolase (ENO), EC 4.2.1.11
   D-Glycerate 2-phosphate ⇌ H2O + Phosphoenolpyruvate  (cytosol)
   Genes: G_PA14_17320 [FIV02_16345]

2. Pyruvate kinase (PYK), EC 2.7.1.40
   ADP + H+ + Phosphoenolpyruvate → ATP + Pyruvate  (cytosol)
   Genes: G_PA14_45050 [FIV02_15015] or G_PA14_56240 [FIV02_13200]

3. Phosphoenolpyruvate synthase (PPS), EC 2.7.9.2
   ATP + H2O + Pyruvate → Phosphate + 2 H+ + AMP + Phosphoenolpyruvate  (cytosol)
   Genes: G_PA14_41670 [FIV02_12475]

4. Fructose-bisphosphate aldolase (FBA), EC 4.1.2.13
   D-Fructose 1,6-bisphosphate ⇌ Dihydroxyacetone phosphate + Glyceraldehyde 3-phosphate  (cytosol)
   Genes: G_PA14_07230 [FIV02_02230]

5. Triose-phosphate isomerase (TPI), EC 5.3.1.1
   Dihydroxyacetone phosphate ⇌ Glyceraldehyde 3-phosphate  (cytosol)
   Genes: G_PA14_62830 [FIV02_19210]

6. Glyceraldehyde-3-phosphate dehydrogenase (GAPD), EC 1.2.1.12, 1.2.1.59
   Phosphate + NAD+ + Glyceraldehyde 3-phosphate ⇌ H+ + NADH + 3-Phospho-D-glyceroyl phosphate  (cytosol)
   Genes: G_PA14_22890 [FIV02_06570] or G_PA14_25250 [FIV02_08010]

7. Phosphoglycerate kinase (PGK), EC 2.7.2.3
   ATP + 3-Phospho-D-glycerate ⇌ ADP + 3-Phospho-D-glyceroyl phosphate  (cytosol)
   Genes: G_PA14_07190 [FIV02_02215]

8. D-glyceraldehyde 3-phosphate:NADP+ oxidoreductase (rxn00779), EC 1.2.1.9, 1.2.1.12
   H2O + NADP+ + Glyceraldehyde 3-phosphate → 2 H+ + NADPH + 3-Phospho-D-glycerate  (cytosol)
   Genes: G_PA14_25250 [FIV02_08010]

9. Phosphoglycerate mutase (PGM), EC 5.4.2.1, 5.4.2.11, 5.4.2.12
   D-Glycerate 2-phosphate ⇌ 3-Phospho-D-glycerate  (cytosol)
   Genes: G_PA14_67770 [FIV02_22610]

10. Fructose-bisphosphatase (FBP), EC 3.1.3.11
   H2O + D-Fructose 1,6-bisphosphate → Phosphate + D-Fructose 6-phosphate  (cytosol)
   Genes: G_PA14_67490 [FIV02_02515]

11. Glucose-6-phosphate isomerase (PGI), EC 5.3.1.9
   D-Glucose 6-phosphate ⇌ D-Fructose 6-phosphate  (cytosol)
   Genes: G_PA14_62620 [FIV02_23865]

12. Glucose-1-phosphate adenylyltransferase (GLGC), EC 2.7.7.27
   ATP + H+ + D-Glucose 1-phosphate → Diphosphate + ADPglucose  (cytosol)

13. Glycogen synthase (ADPGlc) (GLCS1), EC 2.4.1.21
   ADPglucose → ADP + H+ + Glycogen  (cytosol)
   Genes: G_PA14_36570 [PA14_36570]

14. Hexokinase (D-glucose:ATP) (HEX1), EC 2.7.1.1, 2.7.1.2
   ATP + D-Glucose → ADP + H+ + D-Glucose 6-phosphate  (cytosol)
   Genes: G_PA14_22930 [FIV02_16685]